Nitrogen metabolism in Parageobacillus toebii
Subsystem of Parageobacillus_toebii_MAG_02_testmultiplegenomes (TheMEMOLab/SalmonMicrobialGenomeAtlas_SMGA), a genome-scale metabolic model of Parageobacillus toebii. It holds 4 reactions and 2 genes.
The model file names no subsystems; reactions are grouped by the subsystem or pathway that their identifiers have in BiGG, VMH, KEGG or MetaCyc, so a group may be only a fragment of its pathway.

1. ammonia NAD plus oxidoreductase, EC 1.7.1.10, 1.7.99.1
   H2O + Ammonium + NAD+ ⇌ 2 H+ + NADH + hdxlamn  (cytosol)
   Genes: Parageobacillus_toebii_MAG_02__testmultiplegenomes.RAST.CDS.1017

2. nitric oxide ferricytochrome c oxidoreductase, EC 1.7.2.1
   H2O + Ferricytochrome c-553 + Nitric oxide ⇌ 2 H+ + Ferrocytochrome c-553 + Nitrite  (cytosol)
   Genes: Parageobacillus_toebii_MAG_02__testmultiplegenomes.RAST.CDS.2928

3. nitric oxide oxidized azurin oxidoreductase, EC 1.7.2.1
   H2O + Nitric oxide + oazur ⇌ 2 H+ + Nitrite + razur  (cytosol)
   Genes: Parageobacillus_toebii_MAG_02__testmultiplegenomes.RAST.CDS.2928

4. carbamate hydro lyase, EC 3.5.1.110, 4.2.1.104
   2 H+ + cbmt → CO2 + Ammonium  (cytosol)
   Genes: unknown gene